Lysine biosynthesis in Pseudoxanthomonas suwonensis (strain 11-1)
Subsystem of Path2Models BMID000000141659, a genome-scale metabolic model of Pseudoxanthomonas suwonensis (strain 11-1). It holds 16 reactions and 16 genes.
The model assigns no subsystems; reactions are grouped by the KEGG pathway of their KEGG reaction, so a group may be only a fragment of its pathway. Arrows are two-way because the pipeline did not curate directions.

1. ATP:L-aspartate 4-phosphotransferase, EC 2.7.2.4
   ATP + L-aspartate(1-) ⇌ 4-phosphonato-L-aspartic acid(2-) + ADP  (intracellular)
   Genes: Psesu_0811 or Psesu_1249
   KEGG R00480

2. L-Aspartate-4-semialdehyde:NADP+ oxidoreductase (phosphorylating), EC 1.2.1.11
   H(+) + 4-phosphonato-L-aspartic acid(2-) + NADPH ⇌ L-aspartate 4-semialdehyde + NADP(+) + phosphate  (intracellular)
   Genes: Psesu_1947
   KEGG R02291

3. L-Homoserine:NAD+ oxidoreductase, EC 1.1.1.3
   H(+) + NADH(2-) + L-aspartate 4-semialdehyde ⇌ L-homoserine zwitterion + NAD(+)  (intracellular)
   Genes: Psesu_0760 or Psesu_1249
   KEGG R01773

4. L-homoserine:NADP+ oxidoreductase, EC 1.1.1.3
   H(+) + L-aspartate 4-semialdehyde + NADPH ⇌ L-homoserine zwitterion + NADP(+)  (intracellular)
   Genes: Psesu_0760 or Psesu_1249
   KEGG R01775

5. 2,3,4,5-Tetrahydrodipicolinate:NADP+ oxidoreductase, EC 1.3.1.26
   H(+) + NADPH + (S)-2,3-dihydrodipicolinate ⇌ (S)-2,3,4,5-tetrahydrodipicolinate(2-) + NADP(+)  (intracellular)
   Genes: Psesu_1767
   KEGG R04199

6. 2,3,4,5-Tetrahydrodipicolinate:NAD+ oxidoreductase, EC 1.3.1.26
   H(+) + NADH(2-) + (S)-2,3-dihydrodipicolinate ⇌ (S)-2,3,4,5-tetrahydrodipicolinate(2-) + NAD(+)  (intracellular)
   Genes: Psesu_1767
   KEGG R04198

7. Succinyl-CoA:2,3,4,5-tetrahydropyridine-2,6-dicarboxylate N-succinyltransferase, EC 2.3.1.117
   H2O + (S)-2,3,4,5-tetrahydrodipicolinate(2-) + succinyl-CoA(5-) ⇌ CoA + L-2-succinylamino-6-oxoheptanedioate(3-)  (intracellular)
   Genes: Psesu_0911
   KEGG R04365

8. N-Succinyl-L-2,6-diaminoheptanedioate:2-oxoglutarate amino-transferase, EC 2.6.1.17
   L-2-succinylamino-6-oxoheptanedioate(3-) + L-glutamate ⇌ N-(3-carboxylatopropionyl)-LL-2,6-diaminopimelate(2-) + 2-oxoglutarate  (intracellular)
   Genes: Psesu_2655
   KEGG R04475

9. L-2-aminoadipate:2-oxoglutarate aminotransferase, EC 2.6.1.39
   2-oxoglutarate + L-2-aminoadipate ⇌ 2-oxoadipate(2-) + L-glutamate  (intracellular)
   Genes: Psesu_1650
   KEGG R01939

10. N-Succinyl-LL-2,6-diaminoheptanedioate amidohydrolase, EC 3.5.1.18
   succinate(2-) + (2S,6S)-2,6-diaminopimelic acid dizwitterion ⇌ N-(3-carboxylatopropionyl)-LL-2,6-diaminopimelate(2-) + H2O  (intracellular)
   Genes: Psesu_0914
   KEGG R02734

11. L-aspartate-4-semialdehyde hydro-lyase [adding pyruvate and cyclizing; (2S,4S)-4-hydroxy-2,3,4,5-tetrahydrodipicolinate-forming], EC 4.3.3.-, 4.3.3.7
   pyruvate + L-aspartate 4-semialdehyde ⇌ H(+) + H2O + (4S)-4-hydroxy-2,3,4,5-tetrahydro-(2S)-dipicolinate  (intracellular)
   Genes: Psesu_1033 or Psesu_2093
   KEGG R10147

12. UDP-N-acetylmuramoyl-L-alanyl-D-glutamyl-meso-2,6-diaminoheptanedioate:D-alanyl-D-alanine ligase(ADP-forming), EC 6.3.2.10, 6.3.2.15
   H(+) + UDP-N-acetylmuramoyl-L-alanyl-D-glutamyl-6-carboxy-L-lysyl-D-alanyl-D-alanine + ADP + phosphate ⇌ UDP-N-acetylmuramoyl-L-alanyl-D-gamma-glutamyl-meso-2,6-diaminoheptanedioate(4-) + ATP + D-alanyl-D-alanine  (intracellular)
   Genes: Psesu_0636
   KEGG R04617

13. UDP-N-acetylmuramoyl-L-alanyl-D-glutamate:(L)-meso-2,6-diaminoheptanedioate gamma-ligase (ADP-forming), EC 6.3.2.13
   H(+) + UDP-N-acetylmuramoyl-L-alanyl-D-gamma-glutamyl-meso-2,6-diaminoheptanedioate(4-) + ADP + phosphate ⇌ ATP + meso-2,6-diaminopimelic acid dizwitterion + UDP-N-acetylmuramoyl-L-alanyl-D-glutamate(4-)  (intracellular)
   Genes: Psesu_0635
   KEGG R02788

14. LL-2,6-Diaminoheptanedioate 2-epimerase, EC 5.1.1.7
   (2S,6S)-2,6-diaminopimelic acid dizwitterion ⇌ meso-2,6-diaminopimelic acid dizwitterion  (intracellular)
   Genes: Psesu_0251
   KEGG R02735

15. meso-2,6-diaminoheptanedioate carboxy-lyase (L-lysine-forming), EC 4.1.1.20
   H(+) + meso-2,6-diaminopimelic acid dizwitterion ⇌ CO(2) + L-lysinium(1+)  (intracellular)
   Genes: Psesu_0811
   KEGG R00451

16. 2-Hydroxybutane-1,2,4-tricarboxylate hydro-lyase, EC 4.2.1.114, 4.2.1.36, 4.2.1.79
   H2O + but-1-ene-1,2,4-tricarboxylate ⇌ (2R)-homocitrate  (intracellular)
   Genes: Psesu_0348 or Psesu_1697
   KEGG R03444